One carbon pool by folate - Helicobacter pylori 51
KEGG pathway hpd00670
Organism: Helicobacter pylori 51 (Prokaryotes > Bacteria > Campylobacterota > Helicobacter)
Derived from the reference map by orthology, which does not show that the pathway is active here.
Class: Metabolism > Metabolism of cofactors and vitamins

C1-unit interconversion, prokaryotes (module M00140, partly present)
1) Tetrahydrofolate <=> 5,10-Methylenetetrahydrofolate. 5,10-Methylenetetrahydrofolate + Glycine + H2O <=> Tetrahydrofolate + L-Serine (R00945, EC 2.1.2.1). Catalysed by glycine hydroxymethyltransferase: glyA (KHP_0182).
2) 5,10-Methylenetetrahydrofolate <=> 5,10-Methenyltetrahydrofolate. 5,10-Methylenetetrahydrofolate + NADP+ <=> 5,10-Methenyltetrahydrofolate + NADPH (R01220, EC 1.5.1.5). Catalysed by methylenetetrahydrofolate dehydrogenase (NADP+) / methenyltetrahydrofolate cyclohydrolase: folD (KHP_0741).
3) 5,10-Methenyltetrahydrofolate <=> 10-Formyltetrahydrofolate. 5,10-Methenyltetrahydrofolate + H2O <=> 10-Formyltetrahydrofolate + H+ (R01655, EC 3.5.4.9). Catalysed by methylenetetrahydrofolate dehydrogenase (NADP+) / methenyltetrahydrofolate cyclohydrolase: folD.
4) 10-Formyltetrahydrofolate <=> Tetrahydrofolate. Reaction R00943. No gene is listed for this step.

Further reactions
- L-Methionine => S-Adenosyl-L-methionine. Orthophosphate + Diphosphate + S-Adenosyl-L-methionine <=> ATP + L-Methionine + H2O (R00177, EC 2.5.1.6). Catalysed by S-adenosylmethionine synthetase: metK (KHP_0196).
- 5,10-Methylenetetrahydrofolate <=> Tetrahydrofolate. 5,10-Methylenetetrahydrofolate + dUMP + NADPH + H+ <=> Tetrahydrofolate + dTMP + NADP+ (R06613, EC 2.1.1.148). Catalysed by thymidylate synthase (FAD): KHP_1384.
- 10-Formyltetrahydrofolate => Tetrahydrofolate. 10-Formyltetrahydrofolate + H2O <=> Formate + Tetrahydrofolate (R00944, EC 3.5.1.10). Catalysed by formyltetrahydrofolate deformylase: purU (KHP_1284).
